Nitrotoluene degradation in Ralstonia pickettii (strain 12D)
Subsystem of Path2Models BMID000000141290, a genome-scale metabolic model of Ralstonia pickettii (strain 12D). It holds 4 reactions and 3 genes.
The model assigns no subsystems; reactions are grouped by the KEGG pathway of their KEGG reaction, so a group may be only a fragment of its pathway. Arrows are two-way because the pipeline did not curate directions.

1. R08034 (MNXR17778_i), EC 1.12.7.2, 1.12.99.6, 1.2.7.1, 1.2.7.4, 1.2.99.2, 2.1.1.245
   2,4-Diamino-6-nitrotoluene <-> 2,4-Diamino-6-hydroxylaminotoluene  (intracellular)
   Genes: Rpic12D_1416 or Rpic12D_1418

2. R08042 (MNXR17785_i), EC 1.-.-.-
   H2O + 2-hydroxylamino-4,6-dinitrotoluene + 2 NAD(+) <-> 2 H(+) + 2 NADH(2-) + 2,4,6-trinitrotoluene  (intracellular)
   Genes: Rpic12D_1138

3. R08017 (MNXR17762_i), EC 1.-.-.-
   2 H(+) + 2 NADH(2-) + 2,4,6-trinitrotoluene <-> 4-hydroxylamino-2,6-dinitrotoluene + H2O + 2 NAD(+)  (intracellular)
   Genes: Rpic12D_1138

4. R08014 (MNXR8970_i), EC 1.-.-.-, 1.7.1.-
   2 H(+) + 2,4,6-trinitrotoluene + 2 NADPH <-> 4-hydroxylamino-2,6-dinitrotoluene + H2O + 2 NADP(+)  (intracellular)
   Genes: Rpic12D_1138

Genes: Rpic12D_1416, Rpic12D_1418, Rpic12D_1138